Path2Models BMID000000141800: Biosynthesis of type II polyketide products
Organism: Rhodopirellula baltica (strain SH1)
1 reaction and 1 gene.
The model assigns no subsystems; reactions are grouped by the KEGG pathway of their KEGG reaction, so a group may be only a fragment of its pathway. Arrows are two-way because the pipeline did not curate directions.

- 2 H2O + FAD + 4-Dedimethylamine-4-oxo-anhydro-7-Cl-tetracycline <-> H(+) + FADH2 + dioxygen + Cl(-) + 4-Dedimethylamino-4-oxo-anhydrotetracycline in the intracellular. 4-keto-anhydrotetracycline:FADH2 oxidoreductase (7-halogenating) (EC 1.14.14.-), encoded by RB1653.